4E07 (sirno/niche_expansion_data): ATP-driven transport
Organism: an organism or community that the file does not name
3 reactions and 14 genes.
The model file names no subsystems; reactions are grouped by the subsystem or pathway that their identifiers have in BiGG, VMH, KEGG or MetaCyc, so a group may be only a fragment of its pathway.

1. L-arginine transport via ABC system, EC 3.6.3.21
   ATP [cytosol] + H2O [cytosol] + L-Arginine [extracellular space] -> ADP [cytosol] + L-Arginine [cytosol] + H+ [cytosol] + Phosphate [cytosol]
   Genes: (SEED_fig_1060_8_peg_2456 and SEED_fig_1060_8_peg_2459) or (SEED_fig_1060_8_peg_2458 and SEED_fig_1060_8_peg_479) or (SEED_fig_1060_8_peg_578 and SEED_fig_1060_8_peg_579)

2. L-lysine transport via ABC system, EC 3.6.3.21
   ATP [cytosol] + H2O [cytosol] + L-Lysine [extracellular space] -> ADP [cytosol] + H+ [cytosol] + L-Lysine [cytosol] + Phosphate [cytosol]
   Genes: SEED_fig_1060_8_peg_2456 and SEED_fig_1060_8_peg_2459

3. L-threonine transport via ABC system
   ATP [cytosol] + H2O [cytosol] + L-Threonine [extracellular space] -> ADP [cytosol] + H+ [cytosol] + Phosphate [cytosol] + L-Threonine [cytosol]
   Genes: (SEED_fig_1060_8_peg_1933 and SEED_fig_1060_8_peg_1964 and SEED_fig_1060_8_peg_2245 and SEED_fig_1060_8_peg_2725) or (SEED_fig_1060_8_peg_2243 and SEED_fig_1060_8_peg_2246 and SEED_fig_1060_8_peg_2724 and SEED_fig_1060_8_peg_3660)

Genes: SEED_fig_1060_8_peg_2456, SEED_fig_1060_8_peg_2459, SEED_fig_1060_8_peg_2458, SEED_fig_1060_8_peg_479, SEED_fig_1060_8_peg_578, SEED_fig_1060_8_peg_579, SEED_fig_1060_8_peg_1933, SEED_fig_1060_8_peg_1964, SEED_fig_1060_8_peg_2245, SEED_fig_1060_8_peg_2725, SEED_fig_1060_8_peg_2243, SEED_fig_1060_8_peg_2246, SEED_fig_1060_8_peg_2724, SEED_fig_1060_8_peg_3660